Pentose and glucuronate interconversions in Allorhizobium ampelinum S4
Subsystem of KBase model GCF_000016285.1, a genome-scale metabolic model of Allorhizobium ampelinum S4. It holds 12 reactions and 14 genes.
The model file names no subsystems; reactions are grouped by the subsystem or pathway that their identifiers have in BiGG, VMH, KEGG or MetaCyc, so a group may be only a fragment of its pathway.

reaction | equation | compartment | EC | gene rule | PMID
rxn01044_c0: D-xylose aldose-ketose-isomerase | Xylose <=> D-Lyxulose | cytosol | 5.3.1.5 | AVI_RS15120 | -
rxn01199_c0: ATP:D-xylulose 5-phosphotransferase | ATP + D-Lyxulose <=> ADP + H+ + D-Xylulose5-phosphate | cytosol | 2.7.1.17 | AVI_RS15125 | -
rxn00213_c0: UTP:alpha-D-glucose-1-phosphate uridylyltransferase | UTP + Glucose-1-phosphate <=> PPi + UDP-glucose | cytosol | 2.7.7.9 | AVI_RS14705 | -
rxn01457_c0: D-Galacturonate aldose-ketose-isomerase | D-Galacturonate <=> D-Tagaturonate | cytosol | 5.3.1.12 | AVI_RS15365 | -
rxn00196_c0: 2,5-dioxopentanoate:NADP+ 5-oxidoreductase | H2O + NADP + 2,5-Dioxopentanoate => NADPH + 2-Oxoglutarate + 2 H+ | cytosol | 1.2.1.26, 1.2.1.3 | AVI_RS15445 | -
rxn01122_c0: D-altronate hydro-lyase (2-dehydro-3-deoxy-D-gluconate-forming) | D-Altronate => H2O + 2-keto-3-deoxygluconate | cytosol | 4.2.1.7 | AVI_RS22090 and AVI_RS15395 | -
rxn01775_c0: D-Mannonate:NAD+ 5-oxidoreductase | NAD + D-Mannonate <=> NADH + H+ + D-Fructuronate | cytosol | 1.1.1.57 | AVI_RS15385 | -
rxn01080_c0: D-glucuronate aldose-ketose-isomerase | Glucuronate <=> D-Fructuronate | cytosol | 5.3.1.12 | AVI_RS15365 | -
rxn01291_c0: L-Arabitol:NADP+ 1-oxidoreductase | NADP + L-Lyxitol <=> NADPH + H+ + L-Arabinose | cytosol | 1.1.1.21 | AVI_RS16705 | -
rxn03885_c0: D-mannonate hydro-lyase | D-Mannonate => H2O + 2-keto-3-deoxygluconate | cytosol | 4.2.1.8 | AVI_RS19995 and AVI_RS15390 | -
rxn01383_c0: Ribitol:NAD+ 2-oxidoreductase | NAD + Ribitol <=> NADH + H+ + D-Ribulose | cytosol | 1.1.1.56 | AVI_RS27230 | -
rxn01114_c0: ATP:D-ribulose 5-phosphotransferase | ATP + D-Ribulose <=> ADP + H+ + D-Ribulose5-phosphate | cytosol | 2.7.1.16, 2.7.1.47 | AVI_RS14170 and AVI_RS27225 | -